Riboflavin metabolism in Enterococcus faecium DO
Subsystem of KBase model GCF_000174395.2, a genome-scale metabolic model of Enterococcus faecium DO. It holds 9 reactions and 1 gene.
The model file names no subsystems; reactions are grouped by the subsystem or pathway that their identifiers have in BiGG, VMH, KEGG or MetaCyc, so a group may be only a fragment of its pathway.

- 3 H2O + GTP => PPi + Formate + 3 H+ + 2,5-Diamino-6-(5'-phosphoribosylamino)-4-pyrimidineone in the cytosol. GTP 7,8-8,9-dihydrolase (diphosphate-forming) (EC 3.5.4.25), no gene assigned.
- H2O + H+ + 2,5-Diamino-6-(5'-phosphoribosylamino)-4-pyrimidineone => NH3 + 5-Amino-6--5-phosphoribosylaminouracil in the cytosol. 2,5-Diamino-6-hydroxy-4-(5-phosphoribosylamino)-pyrimidine 2-aminohydrolase (EC 3.5.4.26), no gene assigned.
- NADPH + H+ + 5-Amino-6--5-phosphoribosylaminouracil => NADP + 5-Amino-6--5-phosphoribitylaminouracil in the cytosol. 5-amino-6-(5-phosphoribitylamino)uracil:NADP+ 1'-oxidoreductase (EC 1.1.1.193), no gene assigned.
- H2O + 5-Amino-6--5-phosphoribitylaminouracil => Phosphate + 4--1-D-Ribitylamino-5-aminouracil in the cytosol. pyrimidine phosphatase (EC 3.1.3.-, 3.1.3.104), no gene assigned.
- 4--1-D-Ribitylamino-5-aminouracil + 3-4-dihydroxy-2-butanone4-phosphate => 2 H2O + Phosphate + H+ + 6-7-Dimethyl-8--1-D-ribityllumazine in the cytosol. 5-amino-6-(D-ribitylamino)uracil butanedionetransferase (EC 2.5.1.78), no gene assigned.
- H+ + 2 6-7-Dimethyl-8--1-D-ribityllumazine => Riboflavin + 4--1-D-Ribitylamino-5-aminouracil in the cytosol. 6,7-Dimethyl-8-(1-D-ribityl)lumazine:6,7-dimethyl-8-(1-D-ribityl)lumazine 2,3-butanediyltransferase (EC 2.5.1.9), no gene assigned.
- ATP + Riboflavin <=> ADP + FMN + H+ in the cytosol. ATP:riboflavin 5'-phosphotransferase (EC 2.7.1.26), encoded by HMPREF0351_11665.
- ATP + FMN => PPi + FAD in the cytosol. ATP:FMN adenylyltransferase (EC 2.7.7.2), encoded by HMPREF0351_11665.
- D-Ribulose5-phosphate => Formate + H+ + 3-4-dihydroxy-2-butanone4-phosphate in the cytosol. D-ribulose 5-phosphate formate-lyase (L-3,4-dihydroxybutan-2-one 4-phosphate-forming) (EC 4.1.99.12), no gene assigned.